One subsystem of 360807.0 (lanl/friendlyNets), a genome-scale metabolic model of Roseburia inulinivorans: 13 reactions and 11 genes.
The model file names no subsystems; reactions are grouped by the subsystem or pathway that their identifiers have in BiGG, VMH, KEGG or MetaCyc, so a group may be only a fragment of its pathway.

1. ATP:2-dehydro-3-deoxy-D-gluconate 6-phosphotransferase, EC 2.7.1.178, 2.7.1.45
   2-keto-3-deoxygluconate + ATP → ADP + H+ + 2-Keto-3-deoxy-6-phosphogluconate  (cytosol)
   Genes: WP_055170229.1 or WP_021922821.1

2. 2-dehydro-3-deoxy-D-gluconate-6-phosphate D-glyceraldehyde-3-phosphate-lyase, EC 4.1.2.-, 4.1.2.14
   2-Keto-3-deoxy-6-phosphogluconate ⇌ Pyruvate + Glyceraldehyde3-phosphate  (cytosol)
   Genes: WP_044926866.1

3. 2-deoxy-D-ribose-5-phosphate acetaldehyde-lyase (D-glyceraldehyde-3-phosphate-forming), EC 4.1.2.4
   deoxyribose-5-phosphate ⇌ Acetaldehyde + Glyceraldehyde3-phosphate  (cytosol)
   Genes: WP_118580256.1

4. Sedoheptulose-7-phosphate:D-glyceraldehyde-3-phosphate glycolaldehyde transferase, EC 2.2.1.1
   Sedoheptulose7-phosphate + Glyceraldehyde3-phosphate ⇌ ribose-5-phosphate + D-Xylulose5-phosphate  (cytosol)
   Genes: WP_055040505.1 or WP_055040506.1

5. D-ribose-5-phosphate aldose-ketose-isomerase, EC 5.3.1.6
   ribose-5-phosphate ⇌ D-Ribulose5-phosphate  (cytosol)
   Genes: WP_118203240.1

6. D-Ribulose-5-phosphate 3-epimerase, EC 5.1.3.1
   D-Ribulose5-phosphate ⇌ D-Xylulose5-phosphate  (cytosol)
   Genes: WP_021923297.1

7. D-arabino-hex-3-ulose-6-phosphate formaldehyde-lyase (D-ribulose-5-phosphate-forming), EC 4.1.2.43
   Formaldehyde + D-Ribulose5-phosphate → D-arabino-6-Phospho-hex-3-ulose  (cytosol)

8. D-arabino-hex-3-ulose-6-phosphate isomerase, EC 5.3.1.27
   D-arabino-6-Phospho-hex-3-ulose → 6-O-phosphonato-beta-D-fructofuranose  (cytosol)

9. ATP:D-ribose-5-phosphate diphosphotransferase, EC 2.7.6.1
   ATP + ribose-5-phosphate ⇌ AMP + H+ + PRPP  (cytosol)
   Genes: WP_118581800.1

10. D-Ribose 1,5-phosphomutase, EC 5.4.2.2, 5.4.2.7
   Ribose 1-phosphate ⇌ ribose-5-phosphate  (cytosol)
   Genes: WP_118580253.1

11. 6-Phospho-D-glucono-1,5-lactone lactonohydrolase, EC 3.1.1.31
   6-phospho-D-glucono-1-5-lactone + H2O → 6-Phospho-D-gluconate + H+  (cytosol)
   Genes: WP_118582469.1

12. 2-Deoxy-D-ribose 1-phosphate 1,5-phosphomutase, EC 5.4.2.7
   deoxyribose-1-phosphate ⇌ deoxyribose-5-phosphate  (cytosol)
   Genes: WP_118580253.1

13. sedoheptulose-7-phosphate:D-glyceraldehyde-3-phosphate glyceronetransferase, EC 2.2.1.2
   D-fructose-6-phosphate + D-Erythrose4-phosphate → Glyceraldehyde3-phosphate + Sedoheptulose7-phosphate  (cytosol)

Genes: WP_044926866.1, WP_118203240.1, WP_055170229.1, WP_021922821.1, WP_021923297.1, WP_118582469.1, WP_118580253.1, WP_118580256.1, WP_118581800.1, WP_055040505.1, WP_055040506.1

Subsystem: Pentose phosphate pathway